C5-Branched dibasic acid metabolism - Flavobacterium psychrophilum FPG3
KEGG pathway fpo00660
Organism: Flavobacterium psychrophilum FPG3 (Prokaryotes > Bacteria > Bacteroidota > Flavobacterium)
Derived from the reference map by orthology, which does not show that the pathway is active here.
Only part of this genome's gene assignments is listed here.
Class: Metabolism > Carbohydrate metabolism

Reactions
- Pyruvate => (S)-2-Acetolactate. (S)-2-Acetolactate + CO2 <=> 2 Pyruvate (R00226, EC 2.2.1.6). Catalysed by acetolactate synthase I/III small subunit: FPG3_02365.
- Itaconate <=> Itaconyl-CoA. ATP + Itaconate + CoA <=> ADP + Orthophosphate + Itaconyl-CoA (R02404, EC 6.2.1.5). Catalysed by succinyl-CoA synthetase beta subunit: sucC (FPG3_10285).
